Transport, Inner Membrane in an organism or community that the file does not name
Subsystem of EhellemSwiss (maureencarey/paradigm), a genome-scale metabolic model of an organism or community that the file does not name. It holds 44 reactions and 7 genes.
The model file names no subsystems; reactions are grouped by the subsystem or pathway that their identifiers have in BiGG, VMH, KEGG or MetaCyc, so a group may be only a fragment of its pathway.

- ATP [cytoplasm] + H2O [cytoplasm] + Phosphatidylserine (didodecanoyl, n-C12:0) [cytoplasm] => ADP [cytoplasm] + H+ [cytoplasm] + Phosphate [cytoplasm] + Phosphatidylserine (didodecanoyl, n-C12:0) [periplasm]. Phosphatidylserine transport via ABC system (n-C12:0, periplasm), encoded by KMI_111030-t26_1-p1. MetaNetX MNXR103218.
- ATP [cytoplasm] + H2O [cytoplasm] + Phosphatidylserine (dihexadecanoyl, n-C16:0) [cytoplasm] => ADP [cytoplasm] + H+ [cytoplasm] + Phosphate [cytoplasm] + Phosphatidylserine (dihexadecanoyl, n-C16:0) [periplasm]. Phosphatidylserine transport via ABC system (n-C16:0, periplasm), encoded by KMI_111030-t26_1-p1. MetaNetX MNXR103221.
- ATP [cytoplasm] + H2O [cytoplasm] + 1,2-ditetradecanoyl-sn-glycerol 3-phosphate [cytoplasm] => ADP [cytoplasm] + H+ [cytoplasm] + 1,2-ditetradecanoyl-sn-glycerol 3-phosphate [periplasm] + Phosphate [cytoplasm]. Phosphatidate transport via ABC system (n-C14:0, periplasm), encoded by KMI_030100-t26_1-p1 or KMI_101160-t26_1-p1 or KMI_111030-t26_1-p1. MetaNetX MNXR102305.
- ATP [cytoplasm] + H2O [cytoplasm] + 1,2-dihexadecanoyl-sn-glycerol 3-phosphate [cytoplasm] => ADP [cytoplasm] + H+ [cytoplasm] + 1,2-dihexadecanoyl-sn-glycerol 3-phosphate [periplasm] + Phosphate [cytoplasm]. Phosphatidate transport via ABC system (n-C16:0, periplasm), encoded by KMI_030100-t26_1-p1 or KMI_101160-t26_1-p1 or KMI_111030-t26_1-p1. MetaNetX MNXR102307.
- ATP [cytoplasm] + H2O [cytoplasm] + Phosphatidylethanolamine (ditetradecanoyl, n-C14:0) [cytoplasm] => ADP [cytoplasm] + H+ [cytoplasm] + Phosphatidylethanolamine (ditetradecanoyl, n-C14:0) [periplasm] + Phosphate [cytoplasm]. Phosphatidylethanolamine transport via ABC system (n-C14:0, periplasm), encoded by KMI_030100-t26_1-p1 or KMI_101160-t26_1-p1 or KMI_111030-t26_1-p1. MetaNetX MNXR102442.
- ATP [cytoplasm] + H2O [cytoplasm] + Phosphatidylglycerol (dihexadecanoyl, n-C16:0) [cytoplasm] => ADP [cytoplasm] + H+ [cytoplasm] + Phosphatidylglycerol (dihexadecanoyl, n-C16:0) [periplasm] + Phosphate [cytoplasm]. Phosphatidylglycerol transport via ABC system (n-C16:0, periplasm), encoded by KMI_030100-t26_1-p1 or KMI_101160-t26_1-p1 or KMI_111030-t26_1-p1. MetaNetX MNXR102519.
- ATP [cytoplasm] + H2O [cytoplasm] + Phosphatidylglycerophosphate (didodecanoyl, n-C12:0) [cytoplasm] => ADP [cytoplasm] + H+ [cytoplasm] + Phosphatidylglycerophosphate (didodecanoyl, n-C12:0) [periplasm] + Phosphate [cytoplasm]. Phosphatidylglycerophosphate transport via ABC system (n-C12:0, periplasm), encoded by KMI_030100-t26_1-p1 or KMI_101160-t26_1-p1 or KMI_111030-t26_1-p1. MetaNetX MNXR102550.
- ATP [cytoplasm] + H2O [cytoplasm] + Phosphatidylglycerophosphate (ditetradec-7-enoyl, n-C14:1) [cytoplasm] => ADP [cytoplasm] + H+ [cytoplasm] + Phosphatidylglycerophosphate (ditetradec-7-enoyl, n-C14:1) [periplasm] + Phosphate [cytoplasm]. Phosphatidylglycerophosphate transport via ABC system (n-C14:1, periplasm), encoded by KMI_030100-t26_1-p1 or KMI_101160-t26_1-p1 or KMI_111030-t26_1-p1. MetaNetX MNXR102552.
- ATP [cytoplasm] + H2O [cytoplasm] + 1,2-didodecanoyl-sn-glycerol 3-phosphate [cytoplasm] => ADP [cytoplasm] + H+ [cytoplasm] + 1,2-didodecanoyl-sn-glycerol 3-phosphate [periplasm] + Phosphate [cytoplasm]. Phosphatidate transport via ABC system (n-C12:0, periplasm), encoded by KMI_030100-t26_1-p1 or KMI_101160-t26_1-p1 or KMI_111030-t26_1-p1. MetaNetX MNXR102304.
- ATP [cytoplasm] + H2O [cytoplasm] + KDO(2)-lipid IV(A) [cytoplasm] => ADP [cytoplasm] + H+ [cytoplasm] + KDO(2)-lipid IV(A) [extracellular] + Phosphate [cytoplasm]. KDO(2)-lipid IV A transport via ABC system (periplasm), encoded by KMI_030100-t26_1-p1 or KMI_101160-t26_1-p1 or KMI_111030-t26_1-p1. Rhea 35249, 35248; MetaNetX MNXR100899.
- ATP [cytoplasm] + H2O [cytoplasm] + 1,2-dioctadecanoyl-sn-glycerol 3-phosphate [cytoplasm] => ADP [cytoplasm] + H+ [cytoplasm] + 1,2-dioctadecanoyl-sn-glycerol 3-phosphate [periplasm] + Phosphate [cytoplasm]. Phosphatidate transport via ABC system (n-C18:0, periplasm), encoded by KMI_030100-t26_1-p1 or KMI_101160-t26_1-p1 or KMI_111030-t26_1-p1. MetaNetX MNXR102309.
- ATP [cytoplasm] + H2O [cytoplasm] + 1,2-dioctadec-11-enoyl-sn-glycerol 3-phosphate [cytoplasm] => ADP [cytoplasm] + H+ [cytoplasm] + 1,2-dioctadec-11-enoyl-sn-glycerol 3-phosphate [periplasm] + Phosphate [cytoplasm]. Phosphatidate transport via ABC system (n-C18:1, periplasm), encoded by KMI_030100-t26_1-p1 or KMI_101160-t26_1-p1 or KMI_111030-t26_1-p1. MetaNetX MNXR102310.
- ATP [cytoplasm] + H2O [cytoplasm] + Phosphatidylethanolamine (didodecanoyl, n-C12:0) [cytoplasm] => ADP [cytoplasm] + H+ [cytoplasm] + Phosphatidylethanolamine (didodecanoyl, n-C12:0) [periplasm] + Phosphate [cytoplasm]. Phosphatidylethanolamine transport via ABC system (n-C12:0, periplasm), encoded by KMI_030100-t26_1-p1 or KMI_101160-t26_1-p1 or KMI_111030-t26_1-p1. MetaNetX MNXR102441.
- ATP [cytoplasm] + H2O [cytoplasm] + Phosphatidylethanolamine (dioctadecanoyl, n-C18:0) [cytoplasm] => ADP [cytoplasm] + H+ [cytoplasm] + Phosphatidylethanolamine (dioctadecanoyl, n-C18:0) [periplasm] + Phosphate [cytoplasm]. Phosphatidylethanolamine transport via ABC system (n-C18:0, periplasm), encoded by KMI_030100-t26_1-p1 or KMI_101160-t26_1-p1 or KMI_111030-t26_1-p1. MetaNetX MNXR102450.
- ATP [cytoplasm] + H2O [cytoplasm] + Phosphatidylethanolamine (dioctadec-11-enoyl, n-C18:1) [cytoplasm] => ADP [cytoplasm] + H+ [cytoplasm] + Phosphatidylethanolamine (dioctadec-11-enoyl, n-C18:1) [periplasm] + Phosphate [cytoplasm]. Phosphatidylethanolamine transport via ABC system (n-C18:1, periplasm), encoded by KMI_030100-t26_1-p1 or KMI_101160-t26_1-p1 or KMI_111030-t26_1-p1. MetaNetX MNXR102459.
- ATP [cytoplasm] + H2O [cytoplasm] + Phosphatidylglycerol (ditetradec-7-enoyl, n-C14:1) [cytoplasm] => ADP [cytoplasm] + H+ [cytoplasm] + Phosphatidylglycerol (ditetradec-7-enoyl, n-C14:1) [periplasm] + Phosphate [cytoplasm]. Phosphatidylglycerol transport via ABC system (n-C14:1, periplasm), encoded by KMI_030100-t26_1-p1 or KMI_101160-t26_1-p1 or KMI_111030-t26_1-p1. MetaNetX MNXR102518.
- ATP [cytoplasm] + H2O [cytoplasm] + Phosphatidylglycerol (dioctadecanoyl, n-C18:0) [cytoplasm] => ADP [cytoplasm] + H+ [cytoplasm] + Phosphatidylglycerol (dioctadecanoyl, n-C18:0) [periplasm] + Phosphate [cytoplasm]. Phosphatidylglycerol transport via ABC system (n-C18:0, periplasm), encoded by KMI_030100-t26_1-p1 or KMI_101160-t26_1-p1 or KMI_111030-t26_1-p1. MetaNetX MNXR102521.
- ATP [cytoplasm] + H2O [cytoplasm] + Phosphatidylglycerophosphate (ditetradecanoyl, n-C14:0) [cytoplasm] => ADP [cytoplasm] + H+ [cytoplasm] + Phosphatidylglycerophosphate (ditetradecanoyl, n-C14:0) [periplasm] + Phosphate [cytoplasm]. Phosphatidylglycerophosphate transport via ABC system (n-C14:0, periplasm), encoded by KMI_030100-t26_1-p1 or KMI_101160-t26_1-p1 or KMI_111030-t26_1-p1. MetaNetX MNXR102551.
- ATP [cytoplasm] + H2O [cytoplasm] + Phosphatidylglycerol (dihexadec-9-enoyl, n-C16:1) [cytoplasm] => ADP [cytoplasm] + H+ [cytoplasm] + Phosphatidylglycerol (dihexadec-9-enoyl, n-C16:1) [periplasm] + Phosphate [cytoplasm]. Phosphatidylglycerol transport via ABC system (n-C16:1, periplasm), encoded by KMI_030100-t26_1-p1 or KMI_101160-t26_1-p1 or KMI_111030-t26_1-p1. MetaNetX MNXR102520.
- ATP [cytoplasm] + H2O [cytoplasm] + Phosphatidylglycerophosphate (dihexadecanoyl, n-C16:0) [cytoplasm] => ADP [cytoplasm] + H+ [cytoplasm] + Phosphatidylglycerophosphate (dihexadecanoyl, n-C16:0) [periplasm] + Phosphate [cytoplasm]. Phosphatidylglycerophosphate transport via ABC system (n-C16:0, periplasm), encoded by KMI_030100-t26_1-p1 or KMI_101160-t26_1-p1 or KMI_111030-t26_1-p1. MetaNetX MNXR102553.
- ATP [cytoplasm] + H2O [cytoplasm] + Phosphatidylglycerophosphate (dioctadec-11-enoyl, n-C18:1) [cytoplasm] => ADP [cytoplasm] + H+ [cytoplasm] + Phosphatidylglycerophosphate (dioctadec-11-enoyl, n-C18:1) [periplasm] + Phosphate [cytoplasm]. Phosphatidylglycerophosphate transport via ABC system (n-C18:1, periplasm), encoded by KMI_030100-t26_1-p1 or KMI_101160-t26_1-p1 or KMI_111030-t26_1-p1. MetaNetX MNXR102558.
- ATP [cytoplasm] + Ethanesulfonate [extracellular] + H2O [cytoplasm] => ADP [cytoplasm] + Ethanesulfonate [cytoplasm] + H+ [cytoplasm] + Phosphate [cytoplasm]. Ethanesulfonate transport via ABC system (periplasm), encoded by KMI_051220-t26_1-p1 or KMI_111420-t26_1-p1. MetaNetX MNXR97977.
- ATP [cytoplasm] + H2O [cytoplasm] + Isethionic acid [extracellular] => ADP [cytoplasm] + H+ [cytoplasm] + Isethionic acid [cytoplasm] + Phosphate [cytoplasm]. Isethionate transport via ABC system (periplasm), encoded by KMI_051220-t26_1-p1 or KMI_101460-t26_1-p1 or KMI_111420-t26_1-p1. MetaNetX MNXR100880.
- ATP [cytoplasm] + H2O [cytoplasm] + 1,2-ditetradec-7-enoyl-sn-glycerol 3-phosphate [cytoplasm] => ADP [cytoplasm] + H+ [cytoplasm] + 1,2-ditetradec-7-enoyl-sn-glycerol 3-phosphate [periplasm] + Phosphate [cytoplasm]. Phosphatidate transport via ABC system (n-C14:1, periplasm), encoded by KMI_030100-t26_1-p1 or KMI_101160-t26_1-p1 or KMI_111030-t26_1-p1. MetaNetX MNXR102306.
- ATP [cytoplasm] + H2O [cytoplasm] + Phosphatidylserine (ditetradec-7-enoyl, n-C14:1) [cytoplasm] => ADP [cytoplasm] + H+ [cytoplasm] + Phosphate [cytoplasm] + Phosphatidylserine (ditetradec-7-enoyl, n-C14:1) [periplasm]. Phosphatidylserine transport via ABC system (n-C14:1, periplasm), encoded by KMI_111030-t26_1-p1. MetaNetX MNXR103220.
- ATP [cytoplasm] + H2O [cytoplasm] + Phosphatidylserine (dihexadec-9-enoyl, n-C16:1) [cytoplasm] => ADP [cytoplasm] + H+ [cytoplasm] + Phosphate [cytoplasm] + Phosphatidylserine (dihexadec-9-enoyl, n-C16:1) [periplasm]. Phosphatidylserine transport via ABC system (n-C16:1, periplasm), encoded by KMI_111030-t26_1-p1. MetaNetX MNXR103222.
- ATP [cytoplasm] + H2O [cytoplasm] + Nitrate [extracellular] => ADP [cytoplasm] + H+ [cytoplasm] + Nitrate [cytoplasm] + Phosphate [cytoplasm]. Nitrate transport via ABC system (periplasm) (EC 3.6.3.26), encoded by KMI_111420-t26_1-p1. Rhea 13183, 13182; MetaNetX MNXR101991.
- ATP [cytoplasm] + H2O [cytoplasm] + Phosphatidylethanolamine (dihexadecanoyl, n-C16:0) [cytoplasm] => ADP [cytoplasm] + H+ [cytoplasm] + Phosphatidylethanolamine (dihexadecanoyl, n-C16:0) [periplasm] + Phosphate [cytoplasm]. Phosphatidylethanolamine transport via ABC system (n-C16:0, periplasm), encoded by KMI_030100-t26_1-p1 or KMI_101160-t26_1-p1 or KMI_111030-t26_1-p1. MetaNetX MNXR102444.
- ATP [cytoplasm] + H2O [cytoplasm] + Phosphatidylethanolamine (dihexadec-9enoyl, n-C16:1) [cytoplasm] => ADP [cytoplasm] + H+ [cytoplasm] + Phosphatidylethanolamine (dihexadec-9enoyl, n-C16:1) [periplasm] + Phosphate [cytoplasm]. Phosphatidylethanolamine transport via ABC system (n-C16:1, periplasm), encoded by KMI_030100-t26_1-p1 or KMI_101160-t26_1-p1 or KMI_111030-t26_1-p1. MetaNetX MNXR102445.
- ATP [cytoplasm] + Chromate [extracellular] + H2O [cytoplasm] => ADP [cytoplasm] + Chromate [cytoplasm] + H+ [cytoplasm] + Phosphate [cytoplasm]. Chromate transport via ABC system (periplasm), encoded by KMI_101460-t26_1-p1. MetaNetX MNXR96912.
- ATP [cytoplasm] + H2O [cytoplasm] + Phosphatidylglycerol (didodecanoyl, n-C12:0) [cytoplasm] => ADP [cytoplasm] + H+ [cytoplasm] + Phosphatidylglycerol (didodecanoyl, n-C12:0) [periplasm] + Phosphate [cytoplasm]. Phosphatidylglycerol transport via ABC system (n-C12:0, periplasm), encoded by KMI_030100-t26_1-p1 or KMI_101160-t26_1-p1 or KMI_111030-t26_1-p1. MetaNetX MNXR102516.
- ATP [cytoplasm] + H2O [cytoplasm] + Phosphatidylglycerol (ditetradecanoyl, n-C14:0) [cytoplasm] => ADP [cytoplasm] + H+ [cytoplasm] + Phosphatidylglycerol (ditetradecanoyl, n-C14:0) [periplasm] + Phosphate [cytoplasm]. Phosphatidylglycerol transport via ABC system (n-C14:0, periplasm), encoded by KMI_030100-t26_1-p1 or KMI_101160-t26_1-p1 or KMI_111030-t26_1-p1. MetaNetX MNXR102517.
- ATP [cytoplasm] + H2O [cytoplasm] + Phosphatidylglycerol (dioctadec-11-enoyl, n-C18:1) [cytoplasm] => ADP [cytoplasm] + H+ [cytoplasm] + Phosphatidylglycerol (dioctadec-11-enoyl, n-C18:1) [periplasm] + Phosphate [cytoplasm]. Phosphatidylglycerol transport via ABC system (n-C18:1, periplasm), encoded by KMI_030100-t26_1-p1 or KMI_101160-t26_1-p1 or KMI_111030-t26_1-p1. MetaNetX MNXR102524.
- Iron (Fe3+) [extracellular] + GTP [cytoplasm] + H2O [cytoplasm] => Iron (Fe3+) [cytoplasm] + GDP [cytoplasm] + H+ [cytoplasm] + Phosphate [cytoplasm]. Iron (III) transport via ABC system (GTP) (periplasm), encoded by KMI_061100-t26_1-p1. MetaNetX MNXR99513.
- ATP [cytoplasm] + H2O [cytoplasm] + Sulfoacetate [extracellular] => ADP [cytoplasm] + H+ [cytoplasm] + Phosphate [cytoplasm] + Sulfoacetate [cytoplasm]. Sulfoacetate transport via ABC system (periplasm), encoded by KMI_051220-t26_1-p1 or KMI_111420-t26_1-p1. MetaNetX MNXR104645.
- ATP [cytoplasm] + H2O [cytoplasm] + Phosphatidylglycerophosphate (dihexadec-9-enoyl, n-C16:1) [cytoplasm] => ADP [cytoplasm] + H+ [cytoplasm] + Phosphatidylglycerophosphate (dihexadec-9-enoyl, n-C16:1) [periplasm] + Phosphate [cytoplasm]. Phosphatidylglycerophosphate transport via ABC system (n-C16:1, periplasm), encoded by KMI_030100-t26_1-p1 or KMI_101160-t26_1-p1 or KMI_111030-t26_1-p1. MetaNetX MNXR102554.
- ATP [cytoplasm] + H2O [cytoplasm] + Phosphatidylglycerophosphate (dioctadecanoyl, n-C18:0) [cytoplasm] => ADP [cytoplasm] + H+ [cytoplasm] + Phosphatidylglycerophosphate (dioctadecanoyl, n-C18:0) [periplasm] + Phosphate [cytoplasm]. Phosphatidylglycerophosphate transport via ABC system (n-C18:0, periplasm), encoded by KMI_030100-t26_1-p1 or KMI_101160-t26_1-p1 or KMI_111030-t26_1-p1. MetaNetX MNXR102555.
- ATP [cytoplasm] + Butanesulfonate [extracellular] + H2O [cytoplasm] => ADP [cytoplasm] + Butanesulfonate [cytoplasm] + H+ [cytoplasm] + Phosphate [cytoplasm]. Butanesulfonate transport via ABC system (periplasm), encoded by KMI_051220-t26_1-p1 or KMI_101460-t26_1-p1 or KMI_111420-t26_1-p1. MetaNetX MNXR96350.
- ATP [cytoplasm] + H2O [cytoplasm] + Phosphatidylserine (dioctadec-11-enoyl, n-C18:1) [cytoplasm] => ADP [cytoplasm] + H+ [cytoplasm] + Phosphate [cytoplasm] + Phosphatidylserine (dioctadec-11-enoyl, n-C18:1) [periplasm]. Phosphatidylserine transport via ABC system (n-C18:1, periplasm), encoded by KMI_111030-t26_1-p1. MetaNetX MNXR103224.
- ATP [cytoplasm] + H2O [cytoplasm] + Phosphatidylserine (ditetradecanoyl, n-C14:0) [cytoplasm] => ADP [cytoplasm] + H+ [cytoplasm] + Phosphate [cytoplasm] + Phosphatidylserine (ditetradecanoyl, n-C14:0) [periplasm]. Phosphatidylserine transport via ABC system (n-C14:0, periplasm), encoded by KMI_111030-t26_1-p1. MetaNetX MNXR103219.
- ATP [cytoplasm] + H2O [cytoplasm] + 1,2-dihexadec-9-enoyl-sn-glycerol 3-phosphate [cytoplasm] => ADP [cytoplasm] + H+ [cytoplasm] + 1,2-dihexadec-9-enoyl-sn-glycerol 3-phosphate [periplasm] + Phosphate [cytoplasm]. Phosphatidate transport via ABC system (n-C16:1, periplasm), encoded by KMI_030100-t26_1-p1 or KMI_101160-t26_1-p1 or KMI_111030-t26_1-p1. MetaNetX MNXR102308.
- ATP [cytoplasm] + H2O [cytoplasm] + Phosphatidylserine (dioctadecanoyl, n-C18:0) [cytoplasm] => ADP [cytoplasm] + H+ [cytoplasm] + Phosphate [cytoplasm] + Phosphatidylserine (dioctadecanoyl, n-C18:0) [periplasm]. Phosphatidylserine transport via ABC system (n-C18:0, periplasm), encoded by KMI_111030-t26_1-p1. MetaNetX MNXR103223.
- ATP [cytoplasm] + H2O [cytoplasm] + Sulfite [extracellular] => ADP [cytoplasm] + H+ [cytoplasm] + Phosphate [cytoplasm] + Sulfite [cytoplasm]. Sulfite transport via ABC system (periplasm), encoded by KMI_101460-t26_1-p1. MetaNetX MNXR104458.
- ATP [cytoplasm] + H2O [cytoplasm] + Phosphatidylethanolamine (ditetradec-7-enoyl, n-C14:1) [cytoplasm] => ADP [cytoplasm] + H+ [cytoplasm] + Phosphatidylethanolamine (ditetradec-7-enoyl, n-C14:1) [periplasm] + Phosphate [cytoplasm]. Phosphatidylethanolamine transport via ABC system (n-C14:1, periplasm), encoded by KMI_030100-t26_1-p1 or KMI_101160-t26_1-p1 or KMI_111030-t26_1-p1. MetaNetX MNXR102443.